One subsystem of Gut microbiome atlas model msp_0258, a genome-scale metabolic model of Firmicutes bacterium CAG:102 (metagenomic species pangenome msp_0258): 33 reactions.
The model file names no subsystems; reactions are grouped by the subsystem or pathway that their identifiers have in BiGG, VMH, KEGG or MetaCyc, so a group may be only a fragment of its pathway.

reaction | equation | compartment | EC | gene rule | PMID
serine O-acetyltransferase | Acetyl-CoA + L-Serine → CoA + O-Acetyl-L-serine | cytosol | 2.3.1.30 | - | -
O3-Acetyl-L-serine acetate-lyase (adding hydrogen sulfide) | H2S + O-Acetyl-L-serine → Acetate + H+ + L-Cysteine | cytosol | 2.5.1.47, 2.5.1.65, 4.2.99.8 | - | -
L-Cysteine L-homocysteine-lyase (deaminating) | H2O + L-Cysteine → NH3 + Pyruvate + H2S | cytosol | 4.1.99.1, 4.4.1.1, 4.4.1.8 | - | -
L-Cystine Lysteine-lyase (deaminating) | H2O + L-Cystine ⇌ NH3 + Pyruvate + Thiocysteine | cytosol | 4.4.1.1, 4.4.1.8 | - | -
O-Acetyl-L-homoserine acetate-lyase (adding methanethiol) | H2S + O-Acetyl-L-homoserine → Acetate + H+ + Homocysteine | cytosol | 2.5.1.49, 4.2.99.8, 4.2.99.10 | - | -
S-Adenosyl-L-methionine:L-homocysteine S-methyltransferase | S-Adenosyl-L-methionine + Homocysteine → S-Adenosyl-homocysteine + L-Methionine + H+ | cytosol | 2.1.1.10 | - | -
S-Adenosyl-L-homocysteine homocysteinylribohydrolase | H2O + S-Adenosyl-homocysteine ⇌ Adenine + S-Ribosylhomocysteine | cytosol | 3.2.2.9 | - | -
Methylthioadenosine methylthioribohydrolase | H2O + 5-Methylthioadenosine ⇌ Adenine + 5-Methylthio-D-ribose | cytosol | 3.2.2.16, 3.2.2.9 | - | -
5'-Methylthioadenosine:orthophosphate | Phosphate + H+ + 5-Methylthioadenosine ⇌ Adenine + methylthioribose-1-phosphate | cytosol | 2.4.2.28 | - | -
5-Methylthio-5-deoxy-D-ribose-1-phosphate ketol-isomerase | methylthioribose-1-phosphate ⇌ methylthioribulose-1-phosphate | cytosol | 5.3.1.23 | - | -
S-Methyl-5-thio-D-ribulose-1-phosphate hydro-lyase | methylthioribulose-1-phosphate → H2O + 2,3-diketo5-methylthio-1-phosphopentane | cytosol | 4.2.1.109 | - | -
2,3-diketo-5-methylthiopentyl-1-phosphate enolase | 2,3-diketo5-methylthio-1-phosphopentane ⇌ H+ + 2-Hydroxy-3-keto-5-methylthiopentenyl-1-phosphate | cytosol | 3.1.3.77 | - | -
2-hydroxy-3-keto-5-methylthiopentenyl-1-phosphate phophatase | H2O + 2-Hydroxy-3-keto-5-methylthiopentenyl-1-phosphate → Phosphate + H+ + 1,2-dihydroxy-3-keto-5-methylthiopentene | cytosol | 3.1.3.77 | - | -
1,2-dihydroxy-5-(methylthio)pent-1-en-3-one:oxygen oxidoreductase | O2 + 1,2-dihydroxy-3-keto-5-methylthiopentene → Formate + H+ + 4-methylthio 2-oxobutyrate | cytosol | 1.13.11.54 | - | -
2-keto-4-methylthiobutyrate transamination | L-Glutamate + 4-methylthio 2-oxobutyrate ⇌ 2-Oxoglutarate + L-Methionine | cytosol | 2.6.1.5, 2.6.1.57 | - | -
L-Cysteine:2-oxoglutarate aminotransferase | 2-Oxoglutarate + L-Cysteine ⇌ L-Glutamate + Mercaptopyruvate | cytosol | 2.6.1.3, 2.6.1.1 | - | -
L-Cysteate:2-oxoglutarate aminotransferase | 2-Oxoglutarate + L-Cysteate ⇌ L-Glutamate + 3-Sulfopyruvate | cytosol | 2.6.1.1 | - | -
3-Sulfino-L-alanine:2-oxoglutarate aminotransferase | L-Glutamate + 3-Sulfinopyruvate → 2-Oxoglutarate + 3-Sulfinoalanine | cytosol | 2.6.1.1 | - | -
3-Mercaptolactate:NAD+ oxidoreductase | NADH + H+ + Mercaptopyruvate → NAD + 3-Mercaptolactate | cytosol | 1.1.1.27 | - | -
ATP:L-methione S-adenosyltransferase | H2O + ATP + L-Methionine ⇌ Phosphate + PPi + S-Adenosyl-L-methionine | cytosol | 2.5.1.6 | - | -
S-Adenosyl-L-methionine carboxy-lyase | S-Adenosyl-L-methionine + H+ → CO2 + S-Adenosylmethioninamine | cytosol | 4.1.1.50 | - | -
S-Adenosylmethioninamine:putrescine 3-aminopropyltransferase | Putrescine + S-Adenosylmethioninamine → H+ + 5-Methylthioadenosine + Spermidine | cytosol | 2.5.1.16 | - | -
S-Adenosyl-L-methionine:DNA (cytosine-5-)-methyltransferase | S-Adenosyl-L-methionine + DNA cytosine → S-Adenosyl-homocysteine + H+ + DNA 5-methylcytosine | cytosol | 2.1.1.37 | - | -
L-Methionine methanethiol-lyase (deaminating) | H2O + L-Methionine ⇌ NH3 + 2-Oxobutyrate + MTTL | cytosol | 4.4.1.11 | - | -
5-Methyltetrahydrofolate:L-homocysteine S-methyltransferase | 5-Methyltetrahydrofolate + Homocysteine → L-Methionine + Tetrahydrofolate | cytosol | 2.1.1.13, 2.1.1.14 | - | -
5-Methyltetrahydropteroyltri-L-glutamate:L-homocysteine | 5-Methyltetrahydropteroyltri-L-glutamate + Homocysteine → L-Methionine + Tetrahydropteroyltri-L-glutamate | cytosol | 2.1.1.14 | - | -
L-Cysteine:oxygen oxidoreductase | O2 + L-Cysteine → H+ + 3-Sulfinoalanine | cytosol | 1.13.11.20 | - | -
L-Serine hydro-lyase (deaminating) | L-Serine ⇌ H2O + Dehydroalanine | cytosol | 4.3.1.17 | - | -
Acetyl-CoA:L-homoserine O-acetyltransferase | Acetyl-CoA + L-Homoserine → CoA + O-Acetyl-L-homoserine | cytosol | 2.3.1.31 | - | -
O-Acetyl-L-homoserine acetate-lyase (adding methanethiol) | H2S2O3 + O-Acetyl-L-homoserine + trdrd → Acetate + Sulfite + Homocysteine + trdox | cytosol | 2.5.1.49 | - | -
Succinyl-CoA:L-homoserine O-succinyltransferase | Succinyl-CoA + L-Homoserine → CoA + O-Succinyl-L-homoserine | cytosol | 2.3.1.46 | - | -
L-methionine:oxidized-thioredoxin S-oxidoreductase | L-Methionine S-oxide + trdrd → H2O + L-Methionine + trdox | cytosol | 1.8.4.13, 1.8.4.14 | - | -
L-cysteate bisulfite-lyase (deaminating) | H2O + L-Cysteate → NH3 + Pyruvate + Sulfite | cytosol | 4.4.1.25 | - | -

Subsystem: Cysteine and methionine metabolism